VITAMIN B2 METABOLISM in an organism or community that the file does not name
Subsystem of reduced_model_S5 (LewisLabUCSD/iCHO3K), a genome-scale metabolic model of an organism or community that the file does not name. It holds 3 reactions and 3 genes.

- 4 H+ + o2 + 4 iron (fe2+) -> 2 h2o + 4 iron (fe3+) in the cytosol. Ferroxidase (EC 1.16.3.1), encoded by Heph.
- h2o + fmn c17h19n4o9p -> phosphate + riboflavin c17h20n4o6 in the cytosol. acid phosphatase (FMN) (EC 3.1.3.102, 3.1.3.2), encoded by Acp1.
- atp c10h12n5o13p3 + riboflavin c17h20n4o6 -> H+ + adp c10h12n5o10p2 + fmn c17h19n4o9p in the cytosol. riboflavin kinase (EC 2.7.1.26), encoded by Rfk.

Genes: Acp1, Heph, Rfk